Membrane Lipid Metabolism in an organism or community that the file does not name
Subsystem of iEhep (maureencarey/paradigm), a genome-scale metabolic model of an organism or community that the file does not name. It holds 19 reactions.
The model file names no subsystems; reactions are grouped by the subsystem or pathway that their identifiers have in BiGG, VMH, KEGG or MetaCyc, so a group may be only a fragment of its pathway.

reaction | equation | compartment | EC | gene rule | PMID
3-hydroxyacyl-CoA dehydrogenase (3-oxohexadecanoyl-CoA) | 3-Oxohexadecanoyl-CoA + H+ + Nicotinamide adenine dinucleotide - reduced => (S)-3-Hydroxyhexadecanoyl-CoA + Nicotinamide adenine dinucleotide | cytoplasm | 1.1.1.211, 1.1.1.35 | - | -
Acetyl-CoA C-acyltransferase (decanoyl-CoA) (r) | Acetyl-CoA + Decanoyl-CoA (n-C10:0CoA) => 3-Oxododecanoyl-CoA + Coenzyme A | cytoplasm | 2.3.1.9 | - | -
3-hydroxyacyl-CoA dehydrogenase (3-oxododecanoyl-CoA) | 3-Oxododecanoyl-CoA + H+ + Nicotinamide adenine dinucleotide - reduced => (S)-3-Hydroxydodecanoyl-CoA + Nicotinamide adenine dinucleotide | cytoplasm | 1.1.1.211, 1.1.1.35 | - | -
3-hydroxyacyl-CoA dehydratase (3-hydroxydodecanoyl-CoA) | (S)-3-Hydroxydodecanoyl-CoA => Trans-Dodec-2-enoyl-CoA + H2O | cytoplasm | 4.2.1.17, 4.2.1.74 | - | -
Acetyl-CoA C-acetyltransferase | 2 Acetyl-CoA <=> Acetoacetyl-CoA + Coenzyme A | cytoplasm | 2.3.1.9 | - | -
Acetyl-CoA C-acyltransferase (octanoyl-CoA) (r) | Acetyl-CoA + Octanoyl-CoA (n-C8:0CoA) => 3-Oxodecanoyl-CoA + Coenzyme A | cytoplasm | 2.3.1.16, 2.3.1.9 | - | -
3-hydroxyacyl-CoA dehydrogenase (3-oxodecanoyl-CoA) | 3-Oxodecanoyl-CoA + H+ + Nicotinamide adenine dinucleotide - reduced => (S)-3-Hydroxydecanoyl-CoA + Nicotinamide adenine dinucleotide | cytoplasm | 1.1.1.211, 1.1.1.35 | - | -
3-hydroxyacyl-CoA dehydrogenase (3-oxodecanoyl-CoA) | (S)-3-Hydroxydecanoyl-CoA + Nicotinamide adenine dinucleotide => 3-Oxodecanoyl-CoA + H+ + Nicotinamide adenine dinucleotide - reduced | cytoplasm | 1.1.1.211, 1.1.1.35 | - | -
3-hydroxyacyl-CoA dehydratase (3-hydroxydecanoyl-CoA) | (S)-3-Hydroxydecanoyl-CoA => Trans-Dec-2-enoyl-CoA + H2O | cytoplasm | 4.2.1.17, 4.2.1.74 | - | -
Acetyl-CoA C-acyltransferase (hexanoyl-CoA) (r) | Acetyl-CoA + Hexanoyl-CoA (n-C6:0CoA) => 3-Oxooctanoyl-CoA + Coenzyme A | cytoplasm | 2.3.1.9 | - | -
3-hydroxyacyl-CoA dehydrogenase (3-oxooctanoyl-CoA) | 3-Oxooctanoyl-CoA + H+ + Nicotinamide adenine dinucleotide - reduced => (S)-3-Hydroxyoctanoyl-CoA + Nicotinamide adenine dinucleotide | cytoplasm | 1.1.1.211, 1.1.1.35 | - | -
3-hydroxyacyl-CoA dehydrogenase (3-oxooctanoyl-CoA) | (S)-3-Hydroxyoctanoyl-CoA + Nicotinamide adenine dinucleotide => 3-Oxooctanoyl-CoA + H+ + Nicotinamide adenine dinucleotide - reduced | cytoplasm | 1.1.1.211, 1.1.1.35 | - | -
3-hydroxyacyl-CoA dehydratase (3-hydroxyoctanoyl-CoA) | (S)-3-Hydroxyoctanoyl-CoA => H2O + Trans-Oct-2-enoyl-CoA | cytoplasm | 4.2.1.17, 4.2.1.74 | - | -
3-hydroxyacyl-CoA dehydrogenase (3-oxohexanoyl-CoA) | (S)-3-Hydroxyhexanoyl-CoA + Nicotinamide adenine dinucleotide => 3-Oxohexanoyl-CoA + H+ + Nicotinamide adenine dinucleotide - reduced | cytoplasm | 1.1.1.211, 1.1.1.35 | - | -
3-hydroxyacyl-CoA dehydrogenase (3-oxohexanoyl-CoA) | 3-Oxohexanoyl-CoA + H+ + Nicotinamide adenine dinucleotide - reduced => (S)-3-Hydroxyhexanoyl-CoA + Nicotinamide adenine dinucleotide | cytoplasm | 1.1.1.211, 1.1.1.35 | - | -
3-hydroxyacyl-CoA dehydratase (3-hydroxyhexanoyl-CoA) | (S)-3-Hydroxyhexanoyl-CoA => H2O + Trans-Hex-2-enoyl-CoA | cytoplasm | 4.2.1.17, 4.2.1.74 | - | -
3-hydroxyacyl-CoA dehydrogenase (3-oxotetradecanoyl-CoA) | 3-Oxotetradecanoyl-CoA + H+ + Nicotinamide adenine dinucleotide - reduced => (S)-3-Hydroxytetradecanoyl-CoA + Nicotinamide adenine dinucleotide | cytoplasm | 1.1.1.211, 1.1.1.35 | - | -
3-hydroxyacyl-CoA dehydrogenase (3-oxotetradecanoyl-CoA) | (S)-3-Hydroxytetradecanoyl-CoA + Nicotinamide adenine dinucleotide => 3-Oxotetradecanoyl-CoA + H+ + Nicotinamide adenine dinucleotide - reduced | cytoplasm | 1.1.1.211, 1.1.1.35 | - | -
3-hydroxyacyl-CoA dehydratase (3-hydroxytetradecanoyl-CoA) | (S)-3-Hydroxytetradecanoyl-CoA => H2O + Trans-Tetradec-2-enoyl-CoA | cytoplasm | 4.2.1.17, 4.2.1.74 | - | -